# Biosynthesis of amino acids - Methanobacterium formicicum DSM1535
KEGG pathway mfi01230
Organism: Methanobacterium formicicum DSM1535 (Prokaryotes > Archaea > Methanobacteriota > Methanobacterium)
Genes are placed on KEGG's reference pathway by orthology. The organism may not use every step.
Only part of this genome's gene assignments is listed here.
Class: Pathway map

This map presents a modular architecture of the biosynthesis pathways of twenty amino acids, which may be viewed as consisting of the core part and its extensions. The core part is the KEGG module for conversion of three-carbon compounds from glyceraldehyde-3P to pyruvate, together with the pathways around serine and glycine. This KEGG module is the most conserved one in the KEGG MODULE database and is found in almost all the completely sequenced genomes. The extensions are the pathways containing the reaction modules RM001, RM033, RM032, and RM002 for biosynthesis of branched-chain amino acids (left) and basic amino acids (bottom), and the pathways for biosynthesis of histidine and aromatic amino acids (top right). It is interesting to note that the so-called essential amino acids that cannot be synthesized in human and other organisms generally appear in these extensions. Furthermore, the bottom extension of basic amino acids appears to be most divergent containing multiple pathways for lysine biosynthesis and multiple gene sets for arginine biosynthesis.

[Valine/isoleucine biosynthesis, pyruvate => valine / 2-oxobutanoate => isoleucine (module M00019, complete in this genome)]
1) Pyruvate => (S)-2-Acetolactate. (S)-2-Acetolactate + CO2 <=> 2 Pyruvate (R00226, EC 2.2.1.6). Catalysed by acetolactate synthase I/II/III large subunit: DSM1535_0650, ilvB (DSM1535_1343); acetolactate synthase I/III small subunit: ilvH (DSM1535_1342).
2) (S)-2-Acetolactate <=> 3-Hydroxy-3-methyl-2-oxobutanoic acid (R05071, EC 1.1.1.86). Catalysed by ketol-acid reductoisomerase: ilvC (DSM1535_1341).
3) 3-Hydroxy-3-methyl-2-oxobutanoic acid => (R)-2,3-Dihydroxy-3-methylbutanoate. (R)-2,3-Dihydroxy-3-methylbutanoate + NADP+ <=> 3-Hydroxy-3-methyl-2-oxobutanoic acid + NADPH + H+ (R04440, EC 1.1.1.86). Catalysed by ketol-acid reductoisomerase: ilvC.
- Alternative to steps 2-3: (S)-2-Acetolactate => (R)-2,3-Dihydroxy-3-methylbutanoate. (R)-2,3-Dihydroxy-3-methylbutanoate + NADP+ <=> (S)-2-Acetolactate + NADPH + H+ (R04439, EC 1.1.1.86). Catalysed by ketol-acid reductoisomerase: ilvC.
4) (R)-2,3-Dihydroxy-3-methylbutanoate => 3-Methyl-2-oxobutanoic acid. (R)-2,3-Dihydroxy-3-methylbutanoate <=> 3-Methyl-2-oxobutanoic acid + H2O (R04441, EC 4.2.1.9). Catalysed by dihydroxy-acid dehydratase: ilvD (DSM1535_1350).
5) 3-Methyl-2-oxobutanoic acid <=> L-Valine. L-Valine + 2-Oxoglutarate <=> 3-Methyl-2-oxobutanoic acid + L-Glutamate (R01214, EC 2.6.1.42). Catalysed by branched-chain amino acid aminotransferase: ilvE (DSM1535_1335).
6) New starting compound: 2-Oxobutanoate => (S)-2-Aceto-2-hydroxybutanoate. Pyruvate + 2-Oxobutanoate <=> (S)-2-Aceto-2-hydroxybutanoate + CO2 (R08648, EC 2.2.1.6). Catalysed by acetolactate synthase I/II/III large subunit: DSM1535_0650, ilvB; acetolactate synthase I/III small subunit: ilvH.
7) (S)-2-Aceto-2-hydroxybutanoate <=> (R)-3-Hydroxy-3-methyl-2-oxopentanoate (R05069, EC 1.1.1.86). Catalysed by ketol-acid reductoisomerase: ilvC.
8) (R)-3-Hydroxy-3-methyl-2-oxopentanoate => (R)-2,3-Dihydroxy-3-methylpentanoate. (R)-2,3-Dihydroxy-3-methylpentanoate + NADP+ <=> (R)-3-Hydroxy-3-methyl-2-oxopentanoate + NADPH + H+ (R05068, EC 1.1.1.86). Catalysed by ketol-acid reductoisomerase: ilvC.
9) (R)-2,3-Dihydroxy-3-methylpentanoate => (S)-3-Methyl-2-oxopentanoic acid. (R)-2,3-Dihydroxy-3-methylpentanoate <=> (S)-3-Methyl-2-oxopentanoic acid + H2O (R05070, EC 4.2.1.9). Catalysed by dihydroxy-acid dehydratase: ilvD.
10) (S)-3-Methyl-2-oxopentanoic acid <=> L-Isoleucine. L-Isoleucine + 2-Oxoglutarate <=> (S)-3-Methyl-2-oxopentanoic acid + L-Glutamate (R02199, EC 2.6.1.42). Catalysed by branched-chain amino acid aminotransferase: ilvE.

[Lysine biosynthesis, DAP aminotransferase pathway, aspartate => lysine (module M00527, complete in this genome)]
1) L-Aspartate => 4-Phospho-L-aspartate. ATP + L-Aspartate <=> ADP + 4-Phospho-L-aspartate (R00480, EC 2.7.2.4). Catalysed by aspartate kinase: DSM1535_2154.
2) 4-Phospho-L-aspartate => L-Aspartate 4-semialdehyde. L-Aspartate 4-semialdehyde + Orthophosphate + NADP+ <=> 4-Phospho-L-aspartate + NADPH + H+ (R02291, EC 1.2.1.11). Catalysed by aspartate-semialdehyde dehydrogenase: asd (DSM1535_2151).
3) L-Aspartate 4-semialdehyde => (2S,4S)-4-Hydroxy-2,3,4,5-tetrahydrodipicolinate. L-Aspartate 4-semialdehyde + Pyruvate <=> (2S,4S)-4-Hydroxy-2,3,4,5-tetrahydrodipicolinate + H2O (R10147, EC 4.3.3.7). Catalysed by 4-hydroxy-tetrahydrodipicolinate synthase: dapA (DSM1535_2153).
4) (2S,4S)-4-Hydroxy-2,3,4,5-tetrahydrodipicolinate => 2,3,4,5-Tetrahydrodipicolinate. 2,3,4,5-Tetrahydrodipicolinate + NAD+ + H2O <=> (2S,4S)-4-Hydroxy-2,3,4,5-tetrahydrodipicolinate + NADH + H+ (R04198, EC 1.17.1.8). Catalysed by 4-hydroxy-tetrahydrodipicolinate reductase: dapB1 (DSM1535_0353), dapB3 (DSM1535_2152). Alternatively: 2,3,4,5-Tetrahydrodipicolinate + NADP+ + H2O <=> (2S,4S)-4-Hydroxy-2,3,4,5-tetrahydrodipicolinate + NADPH + H+ (R04199, EC 1.17.1.8). Catalysed by 4-hydroxy-tetrahydrodipicolinate reductase: dapB1, dapB3.
5) 2,3,4,5-Tetrahydrodipicolinate => LL-2,6-Diaminoheptanedioate. LL-2,6-Diaminoheptanedioate + 2-Oxoglutarate <=> 2,3,4,5-Tetrahydrodipicolinate + L-Glutamate + H2O (R07613, EC 2.6.1.83). Catalysed by LL-diaminopimelate aminotransferase: dapL (DSM1535_1774).
6) LL-2,6-Diaminoheptanedioate <=> meso-2,6-Diaminoheptanedioate (R02735, EC 5.1.1.7). Catalysed by diaminopimelate epimerase: dapF (DSM1535_1308).
7) meso-2,6-Diaminoheptanedioate => L-Lysine. meso-2,6-Diaminoheptanedioate <=> L-Lysine + CO2 (R00451, EC 4.1.1.20). Catalysed by diaminopimelate decarboxylase: lysA (DSM1535_1307).

[Tryptophan biosynthesis, chorismate => tryptophan (module M00023, complete in this genome)]
1) Chorismate => Anthranilate. Chorismate + Ammonia <=> Anthranilate + Pyruvate + H2O (R00985, EC 4.1.3.27). Catalysed by anthranilate synthase component I: trpE (DSM1535_0198); anthranilate synthase component II: trpG (DSM1535_0199). Alternatively: Chorismate + L-Glutamine <=> Anthranilate + Pyruvate + L-Glutamate (R00986, EC 4.1.3.27). Catalysed by anthranilate synthase component I: trpE; anthranilate synthase component II: trpG.
2) Anthranilate => N-(5-Phospho-D-ribosyl)anthranilate. N-(5-Phospho-D-ribosyl)anthranilate + Diphosphate <=> Anthranilate + 5-Phospho-alpha-D-ribose 1-diphosphate (R01073, EC 2.4.2.18). Catalysed by anthranilate phosphoribosyltransferase: trpD (DSM1535_0204).
3) N-(5-Phospho-D-ribosyl)anthranilate <=> 1-(2-Carboxyphenylamino)-1-deoxy-D-ribulose 5-phosphate (R03509, EC 5.3.1.24). Catalysed by phosphoribosylanthranilate isomerase: DSM1535_0201; indole-3-glycerol phosphate synthase / phosphoribosylanthranilate isomerase: DSM1535_0200.
4) 1-(2-Carboxyphenylamino)-1-deoxy-D-ribulose 5-phosphate => Indoleglycerol phosphate. 1-(2-Carboxyphenylamino)-1-deoxy-D-ribulose 5-phosphate <=> Indoleglycerol phosphate + CO2 + H2O (R03508, EC 4.1.1.48). Catalysed by indole-3-glycerol phosphate synthase / phosphoribosylanthranilate isomerase: DSM1535_0200.
5) Indoleglycerol phosphate => L-Tryptophan. L-Serine + Indoleglycerol phosphate <=> L-Tryptophan + D-Glyceraldehyde 3-phosphate + H2O (R02722, EC 4.2.1.20). Catalysed by tryptophan synthase alpha chain: trpA (DSM1535_0203); tryptophan synthase beta chain: trpB1 (DSM1535_0202); tryptophan synthase beta chain: trpB2 (DSM1535_1379).

[Ornithine biosynthesis, glutamate => ornithine (module M00028, complete in this genome)]
1) L-Glutamate => N-Acetyl-L-glutamate. Acetyl-CoA + L-Glutamate <=> CoA + N-Acetyl-L-glutamate (R00259, EC 2.3.1.1). Catalysed by glutamate N-acetyltransferase / amino-acid N-acetyltransferase: argJ (DSM1535_1772).
2) N-Acetyl-L-glutamate => N-Acetyl-L-glutamate 5-phosphate. ATP + N-Acetyl-L-glutamate <=> ADP + N-Acetyl-L-glutamate 5-phosphate (R02649, EC 2.7.2.8). Catalysed by acetylglutamate kinase: argB (DSM1535_1685).
3) N-Acetyl-L-glutamate 5-phosphate => N-Acetyl-L-glutamate 5-semialdehyde. N-Acetyl-L-glutamate 5-semialdehyde + Orthophosphate + NADP+ <=> N-Acetyl-L-glutamate 5-phosphate + NADPH + H+ (R03443, EC 1.2.1.38). Catalysed by N-acetyl-gamma-glutamyl-phosphate reductase: argC (DSM1535_1683).
4) N-Acetyl-L-glutamate 5-semialdehyde => N-Acetylornithine. N-Acetylornithine + 2-Oxoglutarate <=> N-Acetyl-L-glutamate 5-semialdehyde + L-Glutamate (R02283, EC 2.6.1.11). Catalysed by acetylornithine/N-succinyldiaminopimelate aminotransferase: argD (DSM1535_1306), DSM1535_2262.
5) N-Acetylornithine => L-Ornithine. N-Acetylornithine + L-Glutamate <=> L-Ornithine + N-Acetyl-L-glutamate (R02282, EC 2.3.1.35). Catalysed by glutamate N-acetyltransferase / amino-acid N-acetyltransferase: argJ.

[Isoleucine biosynthesis, pyruvate => 2-oxobutanoate (module M00535, complete in this genome)]
1) Pyruvate => (R)-2-Methylmalate. Acetyl-CoA + Pyruvate + H2O <=> (R)-2-Methylmalate + CoA (R07399, EC 2.3.3.21). Catalysed by (R)-citramalate synthase: cimA (DSM1535_0118).
2) (R)-2-Methylmalate => 2-Methylmaleate. (R)-2-Methylmalate <=> 2-Methylmaleate + H2O (R03896, EC 4.2.1.35). Catalysed by 3-isopropylmalate/(R)-2-methylmalate dehydratase large subunit: leuC1 (DSM1535_1228); 3-isopropylmalate/(R)-2-methylmalate dehydratase small subunit: DSM1535_1227.
3) 2-Methylmaleate => D-erythro-3-Methylmalate. 2-Methylmaleate + H2O <=> D-erythro-3-Methylmalate (R03898, EC 4.2.1.35). Catalysed by 3-isopropylmalate/(R)-2-methylmalate dehydratase large subunit: leuC1; 3-isopropylmalate/(R)-2-methylmalate dehydratase small subunit: DSM1535_1227.
4) D-erythro-3-Methylmalate => 2-Oxobutanoate. 2-Oxobutanoate + CO2 + NADH + H+ <=> D-erythro-3-Methylmalate + NAD+ (R00994, EC 1.1.1.85). Catalysed by 3-isopropylmalate dehydrogenase: leuB3 (DSM1535_1226).

[Pentose phosphate pathway, archaea, fructose-6P => ribose-5P (module M00580, complete in this genome)]
1) D-Fructose 6-phosphate <=> D-arabino-Hex-3-ulose 6-phosphate. D-arabino-Hex-3-ulose 6-phosphate <=> D-Fructose 6-phosphate (R05339, EC 5.3.1.27). Catalysed by 6-phospho-3-hexuloisomerase: DSM1535_0575, DSM1535_1482.
2) D-arabino-Hex-3-ulose 6-phosphate <=> D-Ribulose 5-phosphate. D-Ribulose 5-phosphate + Formaldehyde <=> D-arabino-Hex-3-ulose 6-phosphate (R05338, EC 4.1.2.43). Catalysed by 3-hexulose-6-phosphate synthase: DSM1535_0057; bifunctional enzyme Fae/Hps: fae-hps (DSM1535_1378).
3) D-Ribulose 5-phosphate <=> D-Ribose 5-phosphate. D-Ribose 5-phosphate <=> D-Ribulose 5-phosphate (R01056, EC 5.3.1.6). Catalysed by ribose 5-phosphate isomerase A: rpiA (DSM1535_1723).

[Arginine biosynthesis, ornithine => arginine (module M00844, complete in this genome)]
1) Carbamoyl phosphate + L-Ornithine => L-Citrulline. Carbamoyl phosphate + L-Ornithine <=> Orthophosphate + L-Citrulline (R01398, EC 2.1.3.3). Catalysed by ornithine carbamoyltransferase: argF (DSM1535_1346).
2) L-Citrulline + L-Aspartate => N-(L-Arginino)succinate. ATP + L-Citrulline + L-Aspartate <=> AMP + Diphosphate + N-(L-Arginino)succinate (R01954, EC 6.3.4.5). Catalysed by argininosuccinate synthase: argG (DSM1535_1089).
3) N-(L-Arginino)succinate => L-Arginine + Fumarate. N-(L-Arginino)succinate <=> Fumarate + L-Arginine (R01086, EC 4.3.2.1). Catalysed by argininosuccinate lyase: argH (DSM1535_0595).

[Cysteine biosynthesis, serine => cysteine (module M00021, complete in this genome)]
1) L-Serine => O-Acetyl-L-serine. L-Serine + Acetyl-CoA <=> O-Acetyl-L-serine + CoA (R00586, EC 2.3.1.30). Catalysed by serine O-acetyltransferase: cysE (DSM1535_2068).
2) O-Acetyl-L-serine + Hydrogen sulfide => L-Cysteine. O-Acetyl-L-serine + Hydrogen sulfide <=> L-Cysteine + Acetate (R00897, EC 2.5.1.47). Catalysed by cysteine synthase: cysK (DSM1535_2067).

[Histidine biosynthesis, PRPP => histidine (module M00026, partly present)]
1) 5-Phospho-alpha-D-ribose 1-diphosphate => 1-(5-Phospho-D-ribosyl)-ATP. 1-(5-Phospho-D-ribosyl)-ATP + Diphosphate <=> ATP + 5-Phospho-alpha-D-ribose 1-diphosphate (R01071, EC 2.4.2.17). Catalysed by ATP phosphoribosyltransferase: hisG (DSM1535_1443).
2) 1-(5-Phospho-D-ribosyl)-ATP => Phosphoribosyl-AMP. 1-(5-Phospho-D-ribosyl)-ATP + H2O <=> Phosphoribosyl-AMP + Diphosphate (R04035, EC 3.6.1.31). Catalysed by phosphoribosyl-ATP pyrophosphohydrolase: DSM1535_0969.
3) Phosphoribosyl-AMP => 5-(5-Phospho-D-ribosylaminoformimino)-1-(5-phosphoribosyl)-imidazole-4-carboxamide. Phosphoribosyl-AMP + H2O <=> 5-(5-Phospho-D-ribosylaminoformimino)-1-(5-phosphoribosyl)-imidazole-4-carboxamide (R04037, EC 3.5.4.19). Catalysed by phosphoribosyl-AMP cyclohydrolase: DSM1535_0569.
4) 5-(5-Phospho-D-ribosylaminoformimino)-1-(5-phosphoribosyl)-imidazole-4-carboxamide <=> N-(5'-Phospho-D-1'-ribulosylformimino)-5-amino-1-(5''-phospho-D-ribosyl)-4-imidazolecarboxamide (R04640, EC 5.3.1.16). Catalysed by phosphoribosylformimino-5-aminoimidazole carboxamide ribotide isomerase: hisA (DSM1535_2213), DSM1535_2341.
5) N-(5'-Phospho-D-1'-ribulosylformimino)-5-amino-1-(5''-phospho-D-ribosyl)-4-imidazolecarboxamide => D-erythro-1-(Imidazol-4-yl)glycerol 3-phosphate. N-(5'-Phospho-D-1'-ribulosylformimino)-5-amino-1-(5''-phospho-D-ribosyl)-4-imidazolecarboxamide + L-Glutamine <=> D-erythro-1-(Imidazol-4-yl)glycerol 3-phosphate + 1-(5'-Phosphoribosyl)-5-amino-4-imidazolecarboxamide + L-Glutamate (R04558, EC 4.3.2.10). Catalysed by imidazole glycerol-phosphate synthase subunit HisF: hisF1 (DSM1535_1282), hisF3 (DSM1535_1453); imidazole glycerol-phosphate synthase subunit HisH: hisH (DSM1535_1420).
6) D-erythro-1-(Imidazol-4-yl)glycerol 3-phosphate => 3-(Imidazol-4-yl)-2-oxopropyl phosphate. D-erythro-1-(Imidazol-4-yl)glycerol 3-phosphate <=> 3-(Imidazol-4-yl)-2-oxopropyl phosphate + H2O (R03457, EC 4.2.1.19). Catalysed by imidazoleglycerol-phosphate dehydratase: hisB (DSM1535_1370).
7) 3-(Imidazol-4-yl)-2-oxopropyl phosphate => L-Histidinol phosphate. L-Histidinol phosphate + 2-Oxoglutarate <=> 3-(Imidazol-4-yl)-2-oxopropyl phosphate + L-Glutamate (R03243, EC 2.6.1.9). Catalysed by histidinol-phosphate aminotransferase: hisC (DSM1535_0042).
8) L-Histidinol phosphate => L-Histidinol. Reaction R03013.
9) L-Histidinol => L-Histidinal. L-Histidinol + NAD+ <=> L-Histidinal + NADH + H+ (R03012, EC 1.1.1.23). Catalysed by histidinol dehydrogenase: hisD (DSM1535_1949).
10) L-Histidinal => L-Histidine. L-Histidinal + H2O + NAD+ <=> L-Histidine + NADH + H+ (R01163, EC 1.1.1.23). Catalysed by histidinol dehydrogenase: hisD.

[Methionine biosynthesis, aspartate => homoserine => methionine (module M00017, partly present)]
1) L-Aspartate => 4-Phospho-L-aspartate. Reaction R00480 (DSM1535_2154), as in step 1 of module M00527.
2) 4-Phospho-L-aspartate => L-Aspartate 4-semialdehyde. Reaction R02291 (asd), as in step 2 of module M00527.
3) L-Aspartate 4-semialdehyde => L-Homoserine. L-Homoserine + NAD+ <=> L-Aspartate 4-semialdehyde + NADH + H+ (R01773, EC 1.1.1.3). Catalysed by homoserine dehydrogenase: DSM1535_1045, hom (DSM1535_2074). Alternatively: L-Homoserine + NADP+ <=> L-Aspartate 4-semialdehyde + NADPH + H+ (R01775, EC 1.1.1.3). Catalysed by homoserine dehydrogenase: DSM1535_1045, hom.
4) L-Homoserine => O-Succinyl-L-homoserine. Succinyl-CoA + L-Homoserine <=> CoA + O-Succinyl-L-homoserine (R01777, EC 2.3.1.46). Catalysed by homoserine O-acetyltransferase/O-succinyltransferase: DSM1535_1258, DSM1535_2041.
5) O-Succinyl-L-homoserine => L-Cystathionine. Reaction R03260.
6) From the product of step 3: L-Homoserine => O-Phospho-L-homoserine. Reaction R01771.
7) O-Phospho-L-homoserine => L-Cystathionine. Reaction R13363.
8) L-Cystathionine => L-Homocysteine. L-Cystathionine + H2O <=> L-Homocysteine + Ammonia + Pyruvate (R01286, EC 4.4.1.13). Catalysed by cysteine-S-conjugate beta-lyase: DSM1535_2052.
9) L-Homocysteine => L-Methionine. 5-Methyltetrahydropteroyltri-L-glutamate + L-Homocysteine <=> Tetrahydropteroyltri-L-glutamate + L-Methionine (R04405, EC 2.1.1.14). Catalysed by 5-methyltetrahydropteroyltriglutamate--homocysteine methyltransferase: DSM1535_2392.

[Glycolysis, core module involving three-carbon compounds (module M00002, partly present)]
1) Glycerone phosphate <=> D-Glyceraldehyde 3-phosphate. D-Glyceraldehyde 3-phosphate <=> Glycerone phosphate (R01015, EC 5.3.1.1). Catalysed by triosephosphate isomerase (TIM): tpiA (DSM1535_1605).
2) D-Glyceraldehyde 3-phosphate <=> 3-Phospho-D-glyceroyl phosphate. D-Glyceraldehyde 3-phosphate + Orthophosphate + NAD+ <=> 3-Phospho-D-glyceroyl phosphate + NADH + H+ (R01061, EC 1.2.1.59). Catalysed by glyceraldehyde-3-phosphate dehydrogenase (NAD(P)+) (phosphorylating): gap (DSM1535_0130). Alternatively: D-Glyceraldehyde 3-phosphate + Orthophosphate + NADP+ <=> 3-Phospho-D-glyceroyl phosphate + NADPH + H+ (R01063, EC 1.2.1.59). Catalysed by glyceraldehyde-3-phosphate dehydrogenase (NAD(P)+) (phosphorylating): gap.
3) 3-Phospho-D-glyceroyl phosphate <=> 3-Phospho-D-glycerate. ATP + 3-Phospho-D-glycerate <=> ADP + 3-Phospho-D-glyceroyl phosphate (R01512, EC 2.7.2.3). Catalysed by phosphoglycerate kinase: pgk (DSM1535_1606).
4) 3-Phospho-D-glycerate <=> 2-Phospho-D-glycerate. 2-Phospho-D-glycerate <=> 3-Phospho-D-glycerate (R01518, EC 5.4.2.12). Catalysed by 2,3-bisphosphoglycerate-independent phosphoglycerate mutase: apgM1 (DSM1535_0038), apgM (DSM1535_2075).
5) 2-Phospho-D-glycerate <=> Phosphoenolpyruvate. 2-Phospho-D-glycerate <=> Phosphoenolpyruvate + H2O (R00658, EC 4.2.1.11). Catalysed by enolase 1/2/3: eno (DSM1535_0294).
6) Phosphoenolpyruvate => Pyruvate. Reaction R00200.

[Shikimate pathway, phosphoenolpyruvate + erythrose-4P => chorismate (module M00022, partly present)]
1) Phosphoenolpyruvate + D-Erythrose 4-phosphate => 2-Dehydro-3-deoxy-D-arabino-heptonate 7-phosphate. Reaction R01826.
2) 2-Dehydro-3-deoxy-D-arabino-heptonate 7-phosphate => 3-Dehydroquinate. Reaction R03083.
3) 3-Dehydroquinate => 3-Dehydroshikimate. 3-Dehydroquinate <=> 3-Dehydroshikimate + H2O (R03084, EC 4.2.1.10). Catalysed by 3-dehydroquinate dehydratase I: DSM1535_0559.
4) 3-Dehydroshikimate => Shikimate. Shikimate + NADP+ <=> 3-Dehydroshikimate + NADPH + H+ (R02413, EC 1.1.1.25). Catalysed by shikimate dehydrogenase: aroE (DSM1535_0566).
5) Shikimate => Shikimate 3-phosphate. ATP + Shikimate <=> ADP + Shikimate 3-phosphate (R02412, EC 2.7.1.71). Catalysed by shikimate kinase: aroK (DSM1535_2157).
6) Shikimate 3-phosphate => 5-O-(1-Carboxyvinyl)-3-phosphoshikimate. Phosphoenolpyruvate + Shikimate 3-phosphate <=> Orthophosphate + 5-O-(1-Carboxyvinyl)-3-phosphoshikimate (R03460, EC 2.5.1.19). Catalysed by 3-phosphoshikimate 1-carboxyvinyltransferase: aroA (DSM1535_1674).
7) 5-O-(1-Carboxyvinyl)-3-phosphoshikimate => Chorismate. 5-O-(1-Carboxyvinyl)-3-phosphoshikimate <=> Chorismate + Orthophosphate (R01714, EC 4.2.3.5). Catalysed by chorismate synthase: aroC (DSM1535_2109).

[Phenylalanine biosynthesis, chorismate => phenylpyruvate => phenylalanine (module M00024, partly present)]
1) Chorismate <=> Prephenate (R01715, EC 5.4.99.5). Catalysed by chorismate mutase: DSM1535_2156.
2) Prephenate => Phenylpyruvate. Prephenate <=> Phenylpyruvate + H2O + CO2 (R01373, EC 4.2.1.51). Catalysed by prephenate dehydratase: pheA (DSM1535_1033).
3) Phenylpyruvate => L-Phenylalanine. L-Phenylalanine + 2-Oxoglutarate <=> Phenylpyruvate + L-Glutamate (R00694, EC 2.6.1.1, 2.6.1.9). Catalysed by aspartate aminotransferase: DSM1535_0454, DSM1535_0604; histidinol-phosphate aminotransferase: hisC.

[Tyrosine biosynthesis, chorismate => HPP => tyrosine (module M00025, partly present)]
1) Chorismate => Prephenate. Reaction R01715 (DSM1535_2156), as in step 1 of module M00024.
2) Prephenate => 3-(4-Hydroxyphenyl)pyruvate. Prephenate + NAD+ <=> 3-(4-Hydroxyphenyl)pyruvate + CO2 + NADH + H+ (R01728, EC 1.3.1.12). Catalysed by prephenate dehydrogenase: DSM1535_0186.
3) 3-(4-Hydroxyphenyl)pyruvate => L-Tyrosine. L-Tyrosine + 2-Oxoglutarate <=> 3-(4-Hydroxyphenyl)pyruvate + L-Glutamate (R00734, EC 2.6.1.1, 2.6.1.9). Catalysed by aspartate aminotransferase: DSM1535_0454, DSM1535_0604; histidinol-phosphate aminotransferase: hisC.

[Serine biosynthesis, glycerate-3P => serine (module M00020, partly present)]
1) 3-Phospho-D-glycerate <=> 3-Phosphonooxypyruvate. 3-Phospho-D-glycerate + NAD+ <=> 3-Phosphonooxypyruvate + NADH + H+ (R01513, EC 1.1.1.95). Catalysed by D-3-phosphoglycerate dehydrogenase / 2-oxoglutarate reductase: serA3 (DSM1535_0785).
2) 3-Phosphonooxypyruvate <=> O-Phospho-L-serine. Reaction R04173.
3) O-Phospho-L-serine => L-Serine. O-Phospho-L-serine + H2O <=> L-Serine + Orthophosphate (R00582, EC 3.1.3.3). Catalysed by phosphoserine phosphatase: DSM1535_0173.

[Further reactions]
- N-Succinyl-2-L-amino-6-oxoheptanedioate => N-Succinyl-LL-2,6-diaminoheptanedioate. N-Succinyl-LL-2,6-diaminoheptanedioate + 2-Oxoglutarate <=> N-Succinyl-2-L-amino-6-oxoheptanedioate + L-Glutamate (R04475, EC 2.6.1.17). Catalysed by acetylornithine/N-succinyldiaminopimelate aminotransferase: argD, DSM1535_2262.
- L-Methionine => S-Adenosyl-L-methionine. Orthophosphate + Diphosphate + S-Adenosyl-L-methionine <=> ATP + L-Methionine + H2O (R00177, EC 2.5.1.6). Catalysed by S-adenosylmethionine synthetase: mat (DSM1535_1240).
- S-Adenosyl-L-methionine <=> S-Adenosyl-L-homocysteine (R10404, EC 2.1.1.-). Catalysed by putative AdoMet-dependent methyltransferase: DSM1535_0213.
- 2-Oxoglutarate + Acetyl-CoA => (R)-2-Hydroxybutane-1,2,4-tricarboxylate. Acetyl-CoA + H2O + 2-Oxoglutarate <=> (R)-2-Hydroxybutane-1,2,4-tricarboxylate + CoA (R00271, EC 2.3.3.14). Catalysed by methanogen homocitrate synthase: aksA (DSM1535_0177).
- (R)-2-Hydroxybutane-1,2,4-tricarboxylate => (Z)-But-1-ene-1,2,4-tricarboxylate. (R)-2-Hydroxybutane-1,2,4-tricarboxylate <=> (Z)-But-1-ene-1,2,4-tricarboxylate + H2O (R03444, EC 4.2.1.114). Catalysed by methanogen homoaconitase large subunit: leuC2 (DSM1535_0178); methanogen homoaconitase small subunit: leuD1 (DSM1535_2193).
- (Z)-But-1-ene-1,2,4-tricarboxylate => Homoisocitrate. Homoisocitrate <=> (Z)-But-1-ene-1,2,4-tricarboxylate + H2O (R04371, EC 4.2.1.114). Catalysed by methanogen homoaconitase large subunit: leuC2; methanogen homoaconitase small subunit: leuD1.
- (R)-2-Hydroxybutane-1,2,4-tricarboxylate <=> Homoisocitrate (R09720, EC 4.2.1.114). Catalysed by methanogen homoaconitase large subunit: leuC2; methanogen homoaconitase small subunit: leuD1.
- Homoisocitrate => 2-Oxoadipate. Homoisocitrate + NAD+ <=> 2-Oxoadipate + CO2 + NADH + H+ (R01934, EC 1.1.1.87). Catalysed by methanogen homoisocitrate dehydrogenase: leuB1 (DSM1535_0612).
- O-Phospho-L-homoserine => L-Threonine. O-Phospho-L-homoserine + H2O <=> L-Threonine + Orthophosphate (R01466, EC 4.2.3.1). Catalysed by threonine synthase: thrC (DSM1535_0579).
- D-Fructose 1,6-bisphosphate <=> D-Glyceraldehyde 3-phosphate. D-Fructose 1,6-bisphosphate <=> Glycerone phosphate + D-Glyceraldehyde 3-phosphate (R01068, EC 4.1.2.13). Catalysed by fructose 1,6-bisphosphate aldolase/phosphatase: DSM1535_0611; fructose-bisphosphate aldolase / 2-amino-3,7-dideoxy-D-threo-hept-6-ulosonate synthase: DSM1535_1956.
- L-Arogenate => L-Phenylalanine. L-Arogenate <=> L-Phenylalanine + H2O + CO2 (R00691, EC 4.2.1.51). Catalysed by prephenate dehydratase: pheA.
- D-Ribose 5-phosphate => 5-Phospho-alpha-D-ribose 1-diphosphate. ATP + D-Ribose 5-phosphate <=> AMP + 5-Phospho-alpha-D-ribose 1-diphosphate (R01049, EC 2.7.6.1). Catalysed by ribose-phosphate pyrophosphokinase: prs (DSM1535_2402).
- L-Aspartate 4-semialdehyde => L-2,4-Diaminobutanoate. L-Glutamate + L-Aspartate 4-semialdehyde <=> 2-Oxoglutarate + L-2,4-Diaminobutanoate (R06977, EC 2.6.1.76). Catalysed by diaminobutyrate-2-oxoglutarate transaminase: ectB (DSM1535_1136).
- Pyruvate => Oxaloacetate. ATP + Pyruvate + HCO3- <=> ADP + Orthophosphate + Oxaloacetate (R00344, EC 6.4.1.1). Catalysed by pyruvate carboxylase subunit A: pycA (DSM1535_0337); pyruvate carboxylase subunit B: pycB (DSM1535_0852).
- 3-Methyl-2-oxobutanoic acid => alpha-Isopropylmalate. alpha-Isopropylmalate + CoA <=> Acetyl-CoA + 3-Methyl-2-oxobutanoic acid + H2O (R01213, EC 2.3.3.13). Catalysed by 2-isopropylmalate synthase: leuA (DSM1535_1385).
- alpha-Isopropylmalate => (2R,3S)-3-Isopropylmalate. (2R,3S)-3-Isopropylmalate <=> alpha-Isopropylmalate (R10170, EC 4.2.1.33). Catalysed by 3-isopropylmalate/(R)-2-methylmalate dehydratase large subunit: leuC1; 3-isopropylmalate/(R)-2-methylmalate dehydratase small subunit: DSM1535_1227.
- (2R,3S)-3-Isopropylmalate => 4-Methyl-2-oxopentanoate. (2R,3S)-3-Isopropylmalate + NAD+ <=> 4-Methyl-2-oxopentanoate + CO2 + NADH + H+ (R10052, EC 1.1.1.85). Catalysed by 3-isopropylmalate dehydrogenase: leuB3.
- L-Aspartate <=> Oxaloacetate. L-Aspartate + 2-Oxoglutarate <=> Oxaloacetate + L-Glutamate (R00355, EC 2.6.1.1). Catalysed by aspartate aminotransferase: DSM1535_0454, DSM1535_0604.
- L-Aspartate => L-Asparagine. ATP + L-Aspartate + L-Glutamine + H2O <=> AMP + Diphosphate + L-Asparagine + L-Glutamate (R00578, EC 6.3.5.4). Catalysed by asparagine synthase (glutamine-hydrolysing): DSM1535_0250, DSM1535_0267, DSM1535_2071.
- L-Glutamate => L-Glutamine. ATP + L-Glutamate + Ammonia <=> ADP + Orthophosphate + L-Glutamine (R00253, EC 6.3.1.2). Catalysed by glutamine synthetase: glnA1 (DSM1535_1532), DSM1535_2121, glnA3 (DSM1535_2342).
- Glycine <=> L-Serine. 5,10-Methylenetetrahydrofolate + Glycine + H2O <=> Tetrahydrofolate + L-Serine (R00945, EC 2.1.2.1). Catalysed by glycine hydroxymethyltransferase: glyA (DSM1535_1234).
- O-Phospho-L-serine => L-Cysteine. O-Phospho-L-serine + Hydrogen sulfide <=> L-Cysteine + Orthophosphate (R07274, EC 2.5.1.47). Catalysed by cysteine synthase: cysK.
- L-Histidinol => L-Histidine. L-Histidinol + 2 NAD+ + H2O <=> L-Histidine + 2 NADH + 2 H+ (R01158, EC 1.1.1.23). Catalysed by histidinol dehydrogenase: hisD.
- L-Leucine <=> 4-Methyl-2-oxopentanoate. L-Leucine + 2-Oxoglutarate <=> 4-Methyl-2-oxopentanoate + L-Glutamate (R01090, EC 2.6.1.42). Catalysed by branched-chain amino acid aminotransferase: ilvE.

[Modules complete in this genome]
- Lysine biosynthesis, DAP aminotransferase pathway, aspartate => lysine (M00527)
- Valine/isoleucine biosynthesis, pyruvate => valine / 2-oxobutanoate => isoleucine (M00019)
- Cysteine biosynthesis, serine => cysteine (M00021)
- Tryptophan biosynthesis, chorismate => tryptophan (M00023)
- Ornithine biosynthesis, glutamate => ornithine (M00028)
- Ectoine biosynthesis, aspartate => ectoine (M00033)
- PRPP biosynthesis, ribose-5P => PRPP (M00005)
- Isoleucine biosynthesis, pyruvate => 2-oxobutanoate (M00535)
- 2-Oxocarboxylic acid chain extension, 2-oxoglutarate => 2-oxoadipate => 2-oxopimelate => 2-oxosuberate (M00608)
- Pentose phosphate pathway, archaea, fructose-6P => ribose-5P (M00580)
- Leucine biosynthesis, 2-oxoisovalerate => 2-oxoisocaproate (M00432)
- Arginine biosynthesis, ornithine => arginine (M00844)
